Peptidoglycan biosynthesis in Bartonella henselae str. Houston-1
Subsystem of 283166.5 (emmamglass/PATHGENN), a genome-scale metabolic model of Bartonella henselae str. Houston-1. It holds 6 reactions and 7 genes.
The model file names no subsystems; reactions are grouped by the subsystem or pathway that their identifiers have in BiGG, VMH, KEGG or MetaCyc, so a group may be only a fragment of its pathway.
The model names genes by KEGG entries, such as bhe:BH11280. These are probably homologs, not this organism's own genes.

1. Udp-N-Acetylmuramoyl-L-Alanyl-D-Glutamyl-L-Lysine:Alanyl-D-Alanine Ligase (Adp-Forming), EC 6.3.2.10
   UDP-N-acetylmuramoyl-L-alanyl-D-glutamyl-L-lysine + ATP + Ala-Ala ⇌ UDP-N-acetylmuramoyl-L-alanyl-D-glutamyl-L-lysyl-D-alanyl-D-alanine + ADP + Phosphate + H+  (cytosol)
   Genes: bhe:BH11280 or hmo:HM1_1592 or halk:CUU95_12670 or net:Neut_0908

2. Undecaprenyl-diphosphate phosphohydrolase, EC 3.6.1.27
   Bactoprenyl diphosphate + H2O → Phosphate + 2 H+ + Undecaprenylphosphate  (cytosol)
   Genes: bhe:BH05330

3. Udpmurac(Oyl-L-Ala-D-Gamma-Glu-L-Lys-D-Ala-D-Ala):Undecaprenyl-Phosphate Phospho-N-Acetylmuramoyl-Pentapeptide-Transferase, EC 2.7.8.13
   Undecaprenylphosphate + UDPMurAc(oyl-L-Ala-D-gamma-Glu-L-Lys-D-Ala-D-Ala) ⇌ MurAc(oyl-L-Ala-D-gamma-Glu-L-Lys-D-Ala-D-Ala)-diphospho- undecaprenol + UMP  (cytosol)
   Genes: bhn:PRJBM_01089

4. Udp-N-Acetylmuramoyl-L-Alanyl-Gamma-D-Glutamyl-Meso-2,6-Diaminopimeloyl-D-Alanyl-D-Alanine:Undecaprenyl-Phosphate Phospho-N-Acetylmuramoyl-Pentapeptide-Transferase, EC 2.7.8.13
   Undecaprenylphosphate + UDP-N-acetylmuramoyl-L-alanyl-D-glutamyl-6-carboxy-L-lysyl-D-alanyl- D-alanine ⇌ Undecaprenyl-diphospho-N-acetylmuramoyl-L-alanyl-D-glutamyl-meso-2-6-diaminopimeloyl-D-alanyl-D-alanine + UMP  (cytosol)
   Genes: bhn:PRJBM_01089

5. Udp-N-Acetyl-D-Glucosamine:Undecaprenyl-Diphospho-N-Acetylmuramoyl-L-Alanyl-Gamma-D-Glutamyl-Meso-2,6-Diaminopimeloyl-D-Alanyl-D-Alanine 4-Beta-N-Acetylglucosaminlytransferase, EC 2.4.1.227
   Undecaprenyl-diphospho-N-acetylmuramoyl-L-alanyl-D-glutamyl-meso-2-6-diaminopimeloyl-D-alanyl-D-alanine + UDP-N-acetylglucosamine ⇌ Undecaprenyl-diphospho-N-acetylmuramoyl--N-acetylglucosamine-L-ala-D-glu-meso-2-6-diaminopimeloyl-D-ala-D-ala + UDP  (cytosol)
   Genes: bhe:BH11240

6. Udp-N-Acetyl-D-Glucosamine:N-Acetyl-Alpha-D-Muramyl(Oyl-L-Ala-Gamma-D-Glu-L-Lys-D-Ala-D-Ala)-Diphosphoundecaprenol 4-Beta-N-Acetylglucosaminlytransferase, EC 2.4.1.227
   UDP-N-acetylglucosamine + MurAc(oyl-L-Ala-D-gamma-Glu-L-Lys-D-Ala-D-Ala)-diphospho- undecaprenol ⇌ Undecaprenyl-diphospho-N-acetylmuramoyl-(N-acetylglucosamine)-L-alanyl-gamma-D-glutamyl-L-lysyl-D-alanyl-D-alanine + UDP  (cytosol)
   Genes: bhe:BH11240